One carbon pool by folate in Fusobacterium nucleatum subsp. nucleatum
Subsystem of 76856.6 (emmamglass/PATHGENN), a genome-scale metabolic model of Fusobacterium nucleatum subsp. nucleatum. It holds 14 reactions and 12 genes.
The model file names no subsystems; reactions are grouped by the subsystem or pathway that their identifiers have in BiGG, VMH, KEGG or MetaCyc, so a group may be only a fragment of its pathway.
The model names genes by KEGG entries, such as acf:AciM339_1462. These are probably homologs, not this organism's own genes.

1. 5-Formyltetrahydrofolate:L-glutamate N-formiminotransferase (rxn02283_c), EC 2.1.2.5
   5-Formyltetrahydrofolate + L-Glutamate -> N-Formyl-L-glutamate + H+ + Tetrahydrofolate  (cytosol)
   Genes: acf:AciM339_1462 or fnu:FN0741 or abi:Aboo_1135 or fnu:FN1407

2. 10-Formyltetrahydrofolate:L-methionyl-tRNA N-formyltransferase (rxn30128_c), EC 2.1.2.9
   10-Formyltetrahydrofolate + L-Methionyl-tRNA <-> Tetrahydrofolate + N-Formylmethionyl-tRNA + H+  (cytosol)
   Genes: fnu:FN1489 or tmr:Tmar_0918

3. Formate--Tetrahydrofolate Ligase (rxn31923_c), EC 6.3.4.3
   ATP + Formate + Tetrahydrofolate <-> ADP + Phosphate + 10-Formyltetrahydrofolate  (cytosol)
   Genes: fnu:FN2082 or asac:ATHSA_0965

4. Methenyltetrahydrofolate Cyclohydrolase (rxn35246_c), EC 3.5.4.9
   H+ + 10-Formyltetrahydrofolate <-> H2O + 5-10-Methenyltetrahydrofolate  (cytosol)
   Genes: fnu:FN1488

5. 5-Formiminotetrahydrofolate ammonia-lyase (cyclizing) (rxn01654_c), EC 4.3.1.4
   5-Formiminotetrahydrofolate + 2 H+ <-> 5-10-Methenyltetrahydrofolate + NH3  (cytosol)
   Genes: acf:AciM339_1462 or abi:Aboo_1135

6. Methylenetetrahydrofolate Dehydrogenase (Nadp+) (rxn32777_c), EC 1.5.1.5
   NADPH + 5-10-Methenyltetrahydrofolate <-> NADP + 5-10-Methylenetetrahydrofolate  (cytosol)
   Genes: fnu:FN1488

7. N2-Formyl-N1-(5-phospho-D-ribosyl)glycinamide formyltransferase (rxn35343_c), EC 2.1.2.2
   2 H+ + Tetrahydrofolate + N-Formyl-GAR <-> H2O + 5-10-Methenyltetrahydrofolate + GAR  (cytosol)
   Genes: fnu:FN0985

8. 5,6,7,8-Tetrahydrofolate:Nadp+ Oxidoreductase (rxn12649_c), EC 1.5.1.3
   Folate + 2 NADPH + 2 H+ <-> 2 NADP + Tetrahydrofolate  (cytosol)
   Genes: fnu:FN0241

9. 5,6,7,8-tetrahydrofolate:NADP+ oxidoreductase (rxn30104_c), EC 1.5.1.3
   NADP + Tetrahydrofolate <-> NADPH + H+ + Dihydrofolate  (cytosol)
   Genes: fnu:FN0241

10. Dihydrofolate:NAD+ oxidoreductase (rxn01601_c), EC 1.5.1.3
   NAD + Dihydrofolate <-> NADH + H+ + Folate  (cytosol)
   Genes: fnu:FN0241

11. 5,6,7,8-Tetrahydrofolate:NAD+ oxidoreductase (rxn14120_c), EC 1.5.1.3
   2 NAD + Tetrahydrofolate <-> 2 NADH + 2 H+ + Folate  (cytosol)
   Genes: fnu:FN0241

12. Dihydrofolate:NADP+ oxidoreductase (rxn01602_c), EC 1.5.1.3
   NADP + Dihydrofolate <-> NADPH + H+ + Folate  (cytosol)
   Genes: fnu:FN0241

13. 5,6,7,8-Tetrahydrofolate:NAD+ oxidoreductase (rxn32434_c), EC 1.5.1.3
   NADH + H+ + Dihydrofolate <-> NAD + Tetrahydrofolate  (cytosol)
   Genes: fnu:FN0241

14. 5-Formyltetrahydrofolate Cyclo-Ligase (rxn32228_c), EC 6.3.3.2
   ATP + 5-Formyltetrahydrofolate -> ADP + Phosphate + 5-10-Methenyltetrahydrofolate  (cytosol)
   Genes: fnu:FN0902

Genes: fnu:FN1489, tmr:Tmar_0918, acf:AciM339_1462, fnu:FN0741, abi:Aboo_1135, fnu:FN1407, fnu:FN0902, fnu:FN2082, asac:ATHSA_0965, fnu:FN0241, fnu:FN1488, fnu:FN0985